Arginine and proline metabolism in an organism or community that the file does not name
Subsystem of Bordetella_SEED_model (BioSystemsUM/merlinv4_paper), a genome-scale metabolic model of an organism or community that the file does not name. It holds 24 reactions and 25 genes.
The model file names no subsystems; reactions are grouped by the subsystem or pathway that their identifiers have in BiGG, VMH, KEGG or MetaCyc, so a group may be only a fragment of its pathway.

- H2O + H+ + Creatinine <-> NH3 + N-Methylhydantoin in the cytosol_0. Creatinine iminohydrolase (EC 3.5.4.1, 3.5.4.21), encoded by BP3484.
- NH3 + 2,5-Dioxopentanoate -> H2O + H+ + 1-Pyrroline-4-hydroxy-2-carboxylate in the cytosol_0. 1-Pyrroline-4-hydroxy-2-carboxylate aminohydrolase (decyclizing) (EC 3.5.4.22), encoded by BP2948.
- H2O + NADP + gamma-glutamyl-gamma-butyraldehyde -> NADPH + 2 H+ + gamma-Glutamyl-GABA in the cytosol_0. gamma-glutamyl-gamma aminobutyric acid dehydrogenase (EC 1.2.1.-), encoded by BP1484.
- L-Arginine + H+ -> CO2 + Agmatine in the cytosol_0. L arginine carboxy lyase agmatine forming (EC 4.1.1.19), encoded by BP0190.
- H2O + L-Arginine -> Ornithine + Urea in the cytosol_0. L-Arginine amidinohydrolase (EC 3.5.3.1), encoded by BP0538.
- L-Glutamate + N-Acetylornithine <-> Ornithine + N-Acetyl-L-glutamate in the cytosol_0. N2-Acetyl-L-ornithine:L-glutamate N-acetyltransferase (EC 2.3.1.35), encoded by BP3807.
- Ornithine + H+ -> CO2 + Putrescine in the cytosol_0. L ornithine carboxy lyase putrescine forming (EC 4.1.1.17), encoded by BP0190 or BP3653.
- Ornithine -> NH3 + L-Proline in the cytosol_0. L ornithine ammonia lyase cyclizing L proline forming (EC 4.3.1.12), encoded by BP0354 or BP1505.
- NADP + L-Proline <-> NADPH + 2 H+ + 1-Pyrroline-5-carboxylate in the cytosol_0. L-Proline:NADP+ 5-oxidoreductase (EC 1.5.1.2), encoded by BP1280.
- NAD + L-Proline <-> NADH + 2 H+ + 1-Pyrroline-5-carboxylate in the cytosol_0. L-Proline:NAD+ 5-oxidoreductase (EC 1.5.1.2), encoded by BP1280.
- L-Arginine + GABA <-> Ornithine + 4-Guanidinobutanoate in the cytosol_0. L Arginine 4 aminobutanoate amidinotransferase (EC 2.1.4.1), encoded by BP1451.
- 2-Oxoglutarate + Ornithine <-> L-Glutamate + L-Glutamate5-semialdehyde in the cytosol_0. L-Ornithine:2-oxo-acid aminotransferase (EC 2.6.1.13), encoded by BP0539.
- ATP + L-Glutamate <-> ADP + L-Glutamyl 5-phosphate in the cytosol_0. ATP:L-glutamate 5-phosphotransferase (EC 2.7.2.11), encoded by BP0746.
- NADPH + H+ + L-Glutamyl 5-phosphate -> NADP + Phosphate + L-Glutamate5-semialdehyde in the cytosol_0. L glutamate 5 semialdehyde NADP plus 5 oxidoreductase phosphorylating (EC 1.2.1.41), encoded by BP2041.
- L-Glutamate5-semialdehyde -> H2O + H+ + 1-Pyrroline-5-carboxylate in the cytosol_0. L-glutamate 5-semialdehyde dehydratase (spontaneous), encoded by unknown gene.
- H2O + NAD + L-Glutamate5-semialdehyde -> NADH + L-Glutamate + 2 H+ in the cytosol_0. L-Glutamate 5-semialdehyde:NAD+ oxidoreductase (EC 1.2.1.88, 1.5.1.12), encoded by BP2749 or BP0429.
- Acetyl-CoA + L-Glutamate -> CoA + H+ + N-Acetyl-L-glutamate in the cytosol_0. Acetyl-CoA:L-glutamate N-acetyltransferase (EC 2.3.1.1), encoded by BP3807 or BP2335.
- Ornithine + Carbamoylphosphate -> Phosphate + H+ + Citrulline in the cytosol_0. Carbamoyl-phosphate:L-ornithine carbamoyltransferase (EC 2.1.3.3), encoded by BP3538.
- Carbamoylphosphate + N-Acetylornithine -> Phosphate + H+ + N-Acetyl-L-citrulline in the cytosol_0. carbamoyl-phosphate:N2-acetyl-L-ornithine carbamoyltransferase (EC 2.1.3.9), encoded by BP0999.
- H2O + NADP + 4-Aminobutanal -> NADPH + 2 H+ + GABA in the cytosol_0. 4-Aminobutyraldehyde:NAD+ oxidoreductase (EC 1.2.1.3), encoded by BP0360 or BP2303 or BP2157.
- H2O + NAD + 4-Aminobutanal -> NADH + 2 H+ + GABA in the cytosol_0. 4-aminobutanal:NAD+ 1-oxidoreductase (EC 1.2.1.-, 1.2.1.19, 1.2.1.3), encoded by (BP0360 or BP2157 or BP2303) or BP1484.
- H2O + NAD + gamma-glutamyl-gamma-butyraldehyde -> NADH + 2 H+ + gamma-Glutamyl-GABA in the cytosol_0. rxn05126 (EC 1.2.1.-), encoded by BP1484.
- NADPH + H+ + n-acetylglutamyl-phosphate -> NADP + Phosphate + 2-Acetamido-5-oxopentanoate in the cytosol_0. N acetyl L glutamate 5 semialdehyde NADP plus 5 oxidoreductase phosphrylating (EC 1.2.1.38), encoded by BP2960.
- H2O + 3 H+ + Allophanate -> 2 CO2 + 2 NH3 in the cytosol_0. Urea-1-carboxylate amidohydrolase (EC 3.5.1.54), encoded by BP0152 and BP0151.